A KEGG organism pathway
Organism: Comamonas testosteroni TK102 (Prokaryotes > Bacteria > Betaproteobacteria > Comamonas)
Genes are placed on KEGG's reference pathway by orthology. The organism may not use every step.
Only part of this genome's gene assignments is listed here. (part 2 of 2)

Reaction sequence 13
(9) Cobalt-precorrin 6 => Cobalt-dihydro-precorrin 6. Cobalt-precorrin 6 + NADH + H+ <=> Cobalt-dihydro-precorrin 6 + NAD+ (R05812, EC 1.3.1.106). Catalysed by precorrin-6A/cobalt-precorrin-6A reductase: O987_11745.
(10) Cobalt-dihydro-precorrin 6 => Cobalt-precorrin 7. Cobalt-dihydro-precorrin 6 + S-Adenosyl-L-methionine <=> Cobalt-precorrin 7 + S-Adenosyl-L-homocysteine + CO2 (R07774, EC 2.1.1.196). Catalysed by precorrin-6B C5,15-methyltransferase / cobalt-precorrin-6B C5,C15-methyltransferase: O987_11740.
(11) Cobalt-precorrin 7 => Cobalt-precorrin 8. Cobalt-precorrin 7 + S-Adenosyl-L-methionine <=> Cobalt-precorrin 8 + S-Adenosyl-L-homocysteine (R07775, EC 2.1.1.289). Catalysed by precorrin-6B C5,15-methyltransferase / cobalt-precorrin-6B C5,C15-methyltransferase: O987_11740.
(12) Cobalt-precorrin 8 <=> Cobyrinate (R05814, EC 5.4.99.60). Catalysed by precorrin-8X/cobalt-precorrin-8 methylmutase: cobH.
(13) Cobyrinate => Cob(II)yrinate a,c diamide. Cobyrinate + 2 L-Glutamine + 2 ATP + 2 H2O <=> Cob(II)yrinate a,c diamide + 2 L-Glutamate + 2 ADP + 2 Orthophosphate (R05815, EC 6.3.5.11). Catalysed by cobyrinic acid a,c-diamide synthase: O987_11487.

Reaction sequence 14 (genes listed for only part of it)
(1) Malonyl-[acyl-carrier protein] => Malonyl-[acp] methyl ester. S-Adenosyl-L-methionine + Malonyl-[acyl-carrier protein] <=> S-Adenosyl-L-homocysteine + Malonyl-[acp] methyl ester (R09543, EC 2.1.1.197). Catalysed by malonyl-CoA O-methyltransferase: O987_23695.
(2) Malonyl-[acp] methyl ester => 3-Ketoglutaryl-[acp] methyl ester. Malonyl-[acp] methyl ester + Malonyl-[acyl-carrier protein] <=> 3-Ketoglutaryl-[acp] methyl ester + CO2 + Acyl-carrier protein (R10115, EC 2.3.1.179, 2.3.1.41). Catalysed by 3-oxoacyl-[acyl-carrier-protein] synthase I: O987_25250; 3-oxoacyl-[acyl-carrier-protein] synthase II: O987_15795.
(3) 3-Ketoglutaryl-[acp] methyl ester => 3-Hydroxyglutaryl-[acp] methyl ester. 3-Ketoglutaryl-[acp] methyl ester + NADPH + H+ <=> 3-Hydroxyglutaryl-[acp] methyl ester + NADP+ (R10116, EC 1.1.1.100). Catalysed by 3-oxoacyl-[acyl-carrier protein] reductase: O987_03710, O987_22110.
(4) 3-Hydroxyglutaryl-[acp] methyl ester => Enoylglutaryl-[acp] methyl ester. 3-Hydroxyglutaryl-[acp] methyl ester <=> Enoylglutaryl-[acp] methyl ester + H2O (R10117, EC 4.2.1.59). Catalysed by 3-hydroxyacyl-[acyl-carrier-protein] dehydratase: fabZ (O987_19180).
(5) Enoylglutaryl-[acp] methyl ester => Glutaryl-[acp] methyl ester. Enoylglutaryl-[acp] methyl ester + NADPH + H+ <=> Glutaryl-[acp] methyl ester + NADP+ (R10118, EC 1.3.1.10). Catalysed by enoyl-[acyl-carrier protein] reductase I: O987_11170.
(6) Glutaryl-[acp] methyl ester => 3-Ketopimeloyl-[acp] methyl ester. Glutaryl-[acp] methyl ester + Malonyl-[acyl-carrier protein] <=> 3-Ketopimeloyl-[acp] methyl ester + CO2 + Acyl-carrier protein (R10119, EC 2.3.1.179, 2.3.1.41). Catalysed by 3-oxoacyl-[acyl-carrier-protein] synthase I: O987_25250; 3-oxoacyl-[acyl-carrier-protein] synthase II: O987_15795.
(7) 3-Ketopimeloyl-[acp] methyl ester => 3-Hydroxypimeloyl-[acp] methyl ester. 3-Ketopimeloyl-[acp] methyl ester + NADPH + H+ <=> 3-Hydroxypimeloyl-[acp] methyl ester + NADP+ (R10120, EC 1.1.1.100). Catalysed by 3-oxoacyl-[acyl-carrier protein] reductase: O987_03710, O987_22110.
(8) 3-Hydroxypimeloyl-[acp] methyl ester => Enoylpimeloyl-[acp] methyl ester. 3-Hydroxypimeloyl-[acp] methyl ester <=> Enoylpimeloyl-[acp] methyl ester + H2O (R10121, EC 4.2.1.59). Catalysed by 3-hydroxyacyl-[acyl-carrier-protein] dehydratase: fabZ.
(9) Enoylpimeloyl-[acp] methyl ester => Pimeloyl-[acyl-carrier protein] methyl ester. Enoylpimeloyl-[acp] methyl ester + NADPH + H+ <=> Pimeloyl-[acyl-carrier protein] methyl ester + NADP+ (R10122, EC 1.3.1.10). Catalysed by enoyl-[acyl-carrier protein] reductase I: O987_11170.
(10) Pimeloyl-[acyl-carrier protein] methyl ester => Pimeloyl-[acyl-carrier protein]. Reaction R09725.

Reaction sequence 15 (genes listed for only part of it)
(1) Sulfur-carrier protein => Adenylyl-[sulfur-carrier protein]. Reaction R07459.
(2) Adenylyl-[sulfur-carrier protein] => Thiocarboxy-[sulfur-carrier protein]. Reaction R07461.
(3) New starting compound: Glycine => Iminoglycine. Glycine + Oxygen <=> Iminoglycine + Hydrogen peroxide (R07463, EC 1.4.3.19). Catalysed by glycine oxidase: O987_18170.
(4) 1-Deoxy-D-xylulose 5-phosphate + Iminoglycine + Thiocarboxy-[sulfur-carrier protein] => 2-[(2R,5Z)-2-Carboxy-4-methylthiazol-5(2H)-ylidene]ethyl phosphate. 1-Deoxy-D-xylulose 5-phosphate + Iminoglycine + Thiocarboxy-[sulfur-carrier protein] <=> 2-[(2R,5Z)-2-Carboxy-4-methylthiazol-5(2H)-ylidene]ethyl phosphate + Sulfur-carrier protein + 2 H2O (R10247, EC 2.8.1.10). Catalysed by thiazole synthase: O987_18180.
(5) 2-[(2R,5Z)-2-Carboxy-4-methylthiazol-5(2H)-ylidene]ethyl phosphate => 2-(2-Carboxy-4-methylthiazol-5-yl)ethyl phosphate. Reaction R09977.
(6) New starting compound: Aminoimidazole ribotide => 4-Amino-2-methyl-5-(phosphooxymethyl)pyrimidine. Aminoimidazole ribotide + S-Adenosyl-L-methionine <=> 4-Amino-2-methyl-5-(phosphooxymethyl)pyrimidine + 5'-Deoxyadenosine + L-Methionine + Formate + CO (R03472, EC 4.1.99.17). Catalysed by phosphomethylpyrimidine synthase: O987_20650.
(7) 4-Amino-2-methyl-5-(phosphooxymethyl)pyrimidine => 4-Amino-5-hydroxymethyl-2-methylpyrimidine diphosphate. ATP + 4-Amino-2-methyl-5-(phosphooxymethyl)pyrimidine <=> ADP + 4-Amino-5-hydroxymethyl-2-methylpyrimidine diphosphate (R04509, EC 2.7.4.7). Catalysed by hydroxymethylpyrimidine/phosphomethylpyrimidine kinase: O987_18165.
(8) 4-Amino-5-hydroxymethyl-2-methylpyrimidine diphosphate + 2-(2-Carboxy-4-methylthiazol-5-yl)ethyl phosphate => Thiamin monophosphate. 4-Amino-5-hydroxymethyl-2-methylpyrimidine diphosphate + 2-(2-Carboxy-4-methylthiazol-5-yl)ethyl phosphate <=> Thiamin monophosphate + Diphosphate + CO2 (R10712, EC 2.5.1.3). Catalysed by thiamine-phosphate pyrophosphorylase: O987_18185.
(9) Thiamin monophosphate => Thiamin diphosphate. ATP + Thiamin monophosphate <=> ADP + Thiamin diphosphate (R00617, EC 2.7.4.16). Catalysed by thiamine-monophosphate kinase: O987_26560.

Reaction sequence 16 (genes listed for only part of it)
(1) L-Aspartate => Iminoaspartate. L-Aspartate + Oxygen <=> Iminoaspartate + Hydrogen peroxide (R00481, EC 1.4.3.16). Catalysed by L-aspartate oxidase: O987_21455. Alternatively: L-Aspartate + NAD+ <=> Iminoaspartate + NADH + H+ (R07410, EC 1.4.1.21). Catalysed by aspartate dehydrogenase: O987_27360. Alternatively: L-Aspartate + NADP+ <=> Iminoaspartate + NADPH + H+ (R07407, EC 1.4.1.21). Catalysed by aspartate dehydrogenase: O987_27360.
(2) Iminoaspartate => Quinolinate. Quinolinate + 2 H2O + Orthophosphate <=> Iminoaspartate + Glycerone phosphate (R04292, EC 2.5.1.72). Catalysed by quinolinate synthase: O987_21450.
(3) Quinolinate => Nicotinate D-ribonucleotide. Nicotinate D-ribonucleotide + Diphosphate + CO2 <=> Quinolinate + 5-Phospho-alpha-D-ribose 1-diphosphate (R03348, EC 2.4.2.19). Catalysed by nicotinate-nucleotide pyrophosphorylase (carboxylating): O987_24280.
(4) Nicotinate D-ribonucleotide => Deamino-NAD+. Reaction R03005.
(5) Deamino-NAD+ => NAD+. Reaction R00189 or R00257.

Reaction sequence 17 (genes listed for only part of it)
(1) Chorismate <=> 4-Hydroxybenzoate. Reaction R01302.
(2) 4-Hydroxybenzoate + all-trans-Polyprenyl diphosphate => 4-Hydroxy-3-polyprenylbenzoate. all-trans-Polyprenyl diphosphate + 4-Hydroxybenzoate <=> 4-Hydroxy-3-polyprenylbenzoate + Diphosphate (R05000, EC 2.5.1.39). Catalysed by 4-hydroxybenzoate polyprenyltransferase: O987_26325.
(3) 4-Hydroxy-3-polyprenylbenzoate => 2-Polyprenylphenol. Reaction R04985.
(4) 2-Polyprenylphenol => 2-Polyprenyl-6-hydroxyphenol. Reaction R08768.
(5) 2-Polyprenyl-6-hydroxyphenol => 2-Polyprenyl-6-methoxyphenol. 2-Polyprenyl-6-hydroxyphenol + S-Adenosyl-L-methionine <=> 2-Polyprenyl-6-methoxyphenol + S-Adenosyl-L-homocysteine (R08769, EC 2.1.1.222). Catalysed by 2-polyprenyl-6-hydroxyphenyl methylase / 3-demethylubiquinone-9 3-methyltransferase: O987_08870.
(6) 2-Polyprenyl-6-methoxyphenol => 2-Methoxy-6-all-trans-polyprenyl-1,4-benzoquinol. Reaction R12658.
(7) 2-Methoxy-6-all-trans-polyprenyl-1,4-benzoquinol => 5-Methoxy-2-methyl-3-(all-trans-polyprenyl)benzene-1,4-diol. S-Adenosyl-L-methionine + 2-Methoxy-6-all-trans-polyprenyl-1,4-benzoquinol <=> S-Adenosyl-L-homocysteine + 5-Methoxy-2-methyl-3-(all-trans-polyprenyl)benzene-1,4-diol (R09737, EC 2.1.1.201). Catalysed by demethylmenaquinone methyltransferase / 2-methoxy-6-polyprenyl-1,4-benzoquinol methylase: ubiE (O987_04275).
(8) 5-Methoxy-2-methyl-3-(all-trans-polyprenyl)benzene-1,4-diol => 3-Demethylubiquinol. 5-Methoxy-2-methyl-3-(all-trans-polyprenyl)benzene-1,4-diol + Reduced acceptor + Oxygen <=> 3-Demethylubiquinol + Acceptor + H2O (R12067, EC 1.14.99.60). Catalysed by 3-demethoxyubiquinol 3-hydroxylase: O987_03495.
(9) 3-Demethylubiquinol => Ubiquinol. S-Adenosyl-L-methionine + 3-Demethylubiquinol <=> S-Adenosyl-L-homocysteine + Ubiquinol (R12657, EC 2.1.1.64). Catalysed by 2-polyprenyl-6-hydroxyphenyl methylase / 3-demethylubiquinone-9 3-methyltransferase: O987_08870.

Reaction sequence 18 (genes listed for only part of it)
(1) GTP => (8S)-3',8-Cyclo-7,8-dihydroguanosine 5'-triphosphate. GTP + S-Adenosyl-L-methionine + Reduced acceptor <=> (8S)-3',8-Cyclo-7,8-dihydroguanosine 5'-triphosphate + 5'-Deoxyadenosine + L-Methionine + Acceptor (R09394, EC 4.1.99.22). Catalysed by GTP 3',8-cyclase: O987_09975.
(2) (8S)-3',8-Cyclo-7,8-dihydroguanosine 5'-triphosphate => Precursor Z. (8S)-3',8-Cyclo-7,8-dihydroguanosine 5'-triphosphate + H2O <=> Precursor Z + Diphosphate (R11372, EC 4.6.1.17). Catalysed by cyclic pyranopterin monophosphate synthase: moaC (O987_28120).
(3) Precursor Z => Molybdopterin. Precursor Z + 2 Thiocarboxy-[sulfur-carrier protein] <=> Molybdopterin + 2 Sulfur-carrier protein (R09395, EC 2.8.1.12). Catalysed by molybdopterin synthase catalytic subunit: O987_05730.
(4) Molybdopterin => Adenylated molybdopterin. ATP + Molybdopterin <=> Diphosphate + Adenylated molybdopterin (R09726, EC 2.7.7.75). Catalysed by molybdopterin adenylyltransferase: mogA (O987_20620).
(5) Adenylated molybdopterin => Molybdoenzyme molybdenum cofactor. Reaction R09735.

Reaction sequence 19 (genes listed for only part of it)
(1) Tetrahydrofolate => 5,10-Methylenetetrahydrofolate. 5,10-Methylenetetrahydrofolate + Glycine + H2O <=> Tetrahydrofolate + L-Serine (R00945, EC 2.1.2.1). Catalysed by glycine hydroxymethyltransferase: O987_19295.
(2) 5,10-Methylenetetrahydrofolate <=> 5,10-Methenyltetrahydrofolate. 5,10-Methylenetetrahydrofolate + NADP+ <=> 5,10-Methenyltetrahydrofolate + NADPH (R01220, EC 1.5.1.5). Catalysed by methylenetetrahydrofolate dehydrogenase (NADP+) / methenyltetrahydrofolate cyclohydrolase: O987_13672.
(3) 5,10-Methenyltetrahydrofolate <=> 10-Formyltetrahydrofolate. 5,10-Methenyltetrahydrofolate + H2O <=> 10-Formyltetrahydrofolate + H+ (R01655, EC 3.5.4.9). Catalysed by methylenetetrahydrofolate dehydrogenase (NADP+) / methenyltetrahydrofolate cyclohydrolase: O987_13672.
(4) 10-Formyltetrahydrofolate => Tetrahydrofolate. Reaction R00943.

Further reactions
- 1,4-Dihydroxy-2-naphthoyl-CoA => 1,4-Dihydroxy-2-naphthoate. 1,4-Dihydroxy-2-naphthoyl-CoA + H2O <=> 1,4-Dihydroxy-2-naphthoate + CoA (R07262, EC 3.1.2.28). Catalysed by 1,4-dihydroxy-2-naphthoyl-CoA hydrolase: O987_00435.
- Demethylmenaquinol => Menaquinol. Demethylmenaquinol + S-Adenosyl-L-methionine <=> Menaquinol + S-Adenosyl-L-homocysteine (R09736, EC 2.1.1.163). Catalysed by demethylmenaquinone methyltransferase / 2-methoxy-6-polyprenyl-1,4-benzoquinol methylase: ubiE.
- Coproporphyrin III => Fe-coproporphyrin III. Fe-coproporphyrin III + 2 H+ <=> Coproporphyrin III + Fe2+ (R11329, EC 4.99.1.9). Catalysed by protoporphyrin/coproporphyrin ferrochelatase: hemH.
- L-Tryptophan => L-Formylkynurenine. L-Tryptophan + Oxygen <=> L-Formylkynurenine (R00678, EC 1.13.11.11). Catalysed by tryptophan 2,3-dioxygenase: O987_21390.
- L-Formylkynurenine => L-Kynurenine. L-Formylkynurenine + H2O <=> Formate + L-Kynurenine (R01959, EC 3.5.1.9). Catalysed by arylformamidase: O987_21360.
- 3-Hydroxy-L-kynurenine => 3-Hydroxyanthranilate. 3-Hydroxy-L-kynurenine + H2O <=> 3-Hydroxyanthranilate + L-Alanine (R02668, EC 3.7.1.3). Catalysed by kynureninase: O987_21365.
- D-Glucose 1-phosphate => UDP-glucose. UTP + D-Glucose 1-phosphate <=> Diphosphate + UDP-glucose (R00289, EC 2.7.7.9). Catalysed by UTP--glucose-1-phosphate uridylyltransferase: O987_20970.
- UDP-glucose => UDP-glucuronate. UDP-glucose + H2O + 2 NAD+ <=> UDP-glucuronate + 2 NADH + 2 H+ (R00286, EC 1.1.1.22). Catalysed by UDPglucose 6-dehydrogenase: O987_00515.
- 2-Oxo-3-hydroxy-4-phosphobutanoate <=> O-Phospho-4-hydroxy-L-threonine. O-Phospho-4-hydroxy-L-threonine + 2-Oxoglutarate <=> 2-Oxo-3-hydroxy-4-phosphobutanoate + L-Glutamate (R05085, EC 2.6.1.52). Catalysed by phosphoserine aminotransferase: O987_08855.
- 3-Amino-2-oxopropyl phosphate => Pyridoxine phosphate. 3-Amino-2-oxopropyl phosphate + 1-Deoxy-D-xylulose 5-phosphate <=> Pyridoxine phosphate + Orthophosphate + 2 H2O (R05838, EC 2.6.99.2). Catalysed by pyridoxine 5-phosphate synthase: O987_05465.
- Pyridoxine phosphate => Pyridoxal phosphate. Pyridoxine phosphate + Oxygen <=> Hydrogen peroxide + Pyridoxal phosphate (R00278, EC 1.4.3.5). Catalysed by pyridoxamine 5'-phosphate oxidase: O987_13915.
- L-Glutamine => Carbamoyl phosphate. 2 ATP + L-Glutamine + HCO3- + H2O <=> 2 ADP + Orthophosphate + L-Glutamate + Carbamoyl phosphate (R00575, EC 6.3.5.5). Catalysed by carbamoyl-phosphate synthase large subunit: carB (O987_19150); carbamoyl-phosphate synthase small subunit: O987_19155.
- Carbamoyl phosphate => N-Carbamoyl-L-aspartate. Carbamoyl phosphate + L-Aspartate <=> Orthophosphate + N-Carbamoyl-L-aspartate (R01397, EC 2.1.3.2). Catalysed by aspartate carbamoyltransferase catalytic subunit: pyrB (O987_24160).
- (S)-Dihydroorotate => Orotate. (S)-Dihydroorotate + Quinone <=> Orotate + Hydroquinone (R01868, EC 1.3.5.2). Catalysed by dihydroorotate dehydrogenase: O987_13650.
- Orotidine 5'-phosphate => UMP. Orotidine 5'-phosphate <=> UMP + CO2 (R00965, EC 4.1.1.23). Catalysed by orotidine-5'-phosphate decarboxylase: pyrF (O987_28340).
- 3-Aminopropanal => beta-Alanine. 3-Aminopropanal + NAD+ + H2O <=> beta-Alanine + NADH + H+ (R00904, EC 1.2.1.3). Catalysed by aldehyde dehydrogenase (NAD+): O987_00965.
- 8-Amino-7-(carboxyamino)nonanoate => Dethiobiotin. 8-Amino-7-(carboxyamino)nonanoate + ATP <=> Dethiobiotin + ADP + Orthophosphate (R12934, EC 6.3.3.3). Catalysed by dethiobiotin synthetase: O987_00900.
- Chorismate => 4-Amino-4-deoxychorismate. Chorismate + L-Glutamine <=> 4-Amino-4-deoxychorismate + L-Glutamate (R01716, EC 2.6.1.85). Catalysed by para-aminobenzoate synthetase component I: O987_23350.
- 4-Amino-4-deoxychorismate => 4-Aminobenzoate. 4-Amino-4-deoxychorismate <=> 4-Aminobenzoate + Pyruvate (R05553, EC 4.1.3.38). Catalysed by 4-amino-4-deoxychorismate lyase: O987_23345.
- Phylloquinone => Phylloquinol. Phylloquinone + NADH + H+ <=> Phylloquinol + NAD+ (R03816, EC 1.6.5.2). Catalysed by NAD(P)H dehydrogenase (quinone): O987_26805; NAD(P)H dehydrogenase (quinone): O987_15455, O987_20455.
- Heme O => Heme A. Heme O + H2O + 2 Acceptor <=> Heme A + 2 Reduced acceptor (R07412, EC 1.17.99.9). Catalysed by heme a synthase: O987_15860.
- GTP => 7,8-Dihydroneopterin 3'-triphosphate. GTP + H2O <=> 7,8-Dihydroneopterin 3'-triphosphate + Formate (R00424, EC 3.5.4.16). Catalysed by GTP cyclohydrolase IA: O987_04325.
- 7,8-Dihydroneopterin 3'-triphosphate => 6-Pyruvoyltetrahydropterin. 7,8-Dihydroneopterin 3'-triphosphate <=> 6-Pyruvoyltetrahydropterin + Triphosphate (R04286, EC 4.2.3.12). Catalysed by 6-pyruvoyltetrahydropterin/6-carboxytetrahydropterin synthase: O987_23310.
- 4-Methyl-5-(2-phosphooxyethyl)thiazole + 4-Amino-5-hydroxymethyl-2-methylpyrimidine diphosphate => Thiamin monophosphate. 4-Amino-5-hydroxymethyl-2-methylpyrimidine diphosphate + 4-Methyl-5-(2-phosphooxyethyl)thiazole <=> Diphosphate + Thiamin monophosphate (R03223, EC 2.5.1.3). Catalysed by thiamine-phosphate pyrophosphorylase: O987_18185.
- Menaquinone => Menaquinol. Menaquinone + H+ + NADH <=> Menaquinol + NAD+ (R02964, EC 1.6.5.2). Catalysed by NAD(P)H dehydrogenase (quinone): O987_26805; NAD(P)H dehydrogenase (quinone): O987_15455, O987_20455.
- NAD+ => NADP+. ATP + NAD+ <=> ADP + NADP+ (R00104, EC 2.7.1.23). Catalysed by NAD+ kinase: ppnK (O987_04460).
- Dihydrofolate <=> Folate. Dihydrofolate + NAD+ <=> Folate + NADH + H+ (R02235, EC 1.5.1.3). Catalysed by dihydrofolate reductase: O987_19395.
- Folate => Tetrahydrofolate. Tetrahydrofolate + 2 NAD+ <=> Folate + 2 NADH + 2 H+ (R00937, EC 1.5.1.3). Catalysed by dihydrofolate reductase: O987_19395.
- Tetrahydrofolate <=> THF-L-glutamate. ATP + Tetrahydrofolate + L-Glutamate <=> ADP + Orthophosphate + THF-L-glutamate (R00942, EC 6.3.2.17). Catalysed by dihydrofolate synthase / folylpolyglutamate synthase: O987_08660.
- Folate => Tetrahydrofolate. Tetrahydrofolate + 2 NADP+ <=> Folate + 2 NADPH + 2 H+ (R00940, EC 1.5.1.3). Catalysed by dihydrofolate reductase: O987_19395.
- Dihydrofolate <=> Folate. Dihydrofolate + NADP+ <=> Folate + NADPH + H+ (R02236, EC 1.5.1.3). Catalysed by dihydrofolate reductase: O987_19395.
- UDP-glucuronate <=> UDP-D-galacturonate (R01385, EC 5.1.3.6). Catalysed by UDP-glucuronate 4-epimerase: O987_00520.
- Thiamine => 5-(2-Hydroxyethyl)-4-methylthiazole + 4-Amino-5-hydroxymethyl-2-methylpyrimidine. Thiamine + H2O <=> 4-Amino-5-hydroxymethyl-2-methylpyrimidine + 5-(2-Hydroxyethyl)-4-methylthiazole + H+ (R02133, EC 3.5.99.2). Catalysed by thiaminase (transcriptional activator TenA): O987_21130.
- 4-Amino-5-hydroxymethyl-2-methylpyrimidine => 4-Amino-2-methyl-5-(phosphooxymethyl)pyrimidine. ATP + 4-Amino-5-hydroxymethyl-2-methylpyrimidine <=> ADP + 4-Amino-2-methyl-5-(phosphooxymethyl)pyrimidine (R03471, EC 2.7.1.49). Catalysed by hydroxymethylpyrimidine/phosphomethylpyrimidine kinase: O987_18165.
- Enzyme N6-(dihydrolipoyl)lysine <=> Enzyme N6-(lipoyl)lysine. Enzyme N6-(dihydrolipoyl)lysine + NAD+ <=> Enzyme N6-(lipoyl)lysine + NADH + H+ (R07618, EC 1.8.1.4). Catalysed by dihydrolipoyl dehydrogenase: O987_13090, O987_13700.
- Pyridoxal <=> Pyridoxal phosphate. ATP + Pyridoxal <=> ADP + Pyridoxal phosphate (R00174, EC 2.7.1.35). Catalysed by pyridoxine kinase: O987_06425.
- L-Methionine => S-Adenosyl-L-methionine. Orthophosphate + Diphosphate + S-Adenosyl-L-methionine <=> ATP + L-Methionine + H2O (R00177, EC 2.5.1.6). Catalysed by S-adenosylmethionine synthetase: O987_03565.
- Cob(I)alamin => Cobamide coenzyme. ATP + Cob(I)alamin <=> Triphosphate + Cobamide coenzyme (R01492, EC 2.5.1.17). Catalysed by cob(I)alamin adenosyltransferase: O987_00270; cob(I)alamin adenosyltransferase: O987_11515.
- Pyridoxine <=> Pyridoxine phosphate. ATP + Pyridoxine <=> ADP + Pyridoxine phosphate (R01909, EC 2.7.1.35). Catalysed by pyridoxine kinase: O987_06425.
- 3-(4-Hydroxyphenyl)pyruvate => Homogentisate. 3-(4-Hydroxyphenyl)pyruvate + Oxygen <=> Homogentisate + CO2 (R02521, EC 1.13.11.27). Catalysed by 4-hydroxyphenylpyruvate dioxygenase: O987_25280.
- L-Cysteine => [Enzyme]-S-sulfanylcysteine. [Enzyme]-cysteine + L-Cysteine <=> [Enzyme]-S-sulfanylcysteine + L-Alanine (R07460, EC 2.8.1.7). Catalysed by cysteine desulfurase: O987_16200.
- Reduced FMN => Dimethylbenzimidazole. Reduced FMN + Oxygen <=> Dimethylbenzimidazole + D-Erythrose 4-phosphate + H2O (R09083, EC 1.13.11.79). Catalysed by 5,6-dimethylbenzimidazole synthase: O987_11520.
- 7,8-Dihydrobiopterin => Tetrahydrobiopterin. Tetrahydrobiopterin + NADP+ <=> 7,8-Dihydrobiopterin + NADPH + H+ (R11765, EC 1.5.1.3). Catalysed by dihydrofolate reductase: O987_19395.
- THF-polyglutamate <=> THF-polyglutamate. ATP + THF-polyglutamate(n) + L-Glutamate <=> ADP + Orthophosphate + THF-polyglutamate(n+1) (R04241, EC 6.3.2.17). Catalysed by dihydrofolate synthase / folylpolyglutamate synthase: O987_08660.

Name of this pathway: Biosynthesis of cofactors - Comamonas testosteroni TK102
KEGG pathway ctes01240

Modules complete in this genome
- Riboflavin biosynthesis, plants and bacteria, GTP => riboflavin/FMN/FAD (M00125)
- Tetrahydrofolate biosynthesis, GTP => THF (M00126)
- Adenine ribonucleotide biosynthesis, IMP => ADP,ATP (M00049)
- Pyrimidine ribonucleotide biosynthesis, UMP => UDP/UTP,CDP/CTP (M00052)
- Glutathione biosynthesis, glutamate => glutathione (M00118)
- Pantothenate biosynthesis, valine/L-aspartate => pantothenate (M00119)
- Coenzyme A biosynthesis, pantothenate => CoA (M00120)
- Heme biosynthesis, plants and bacteria, glutamate => heme (M00121)
- Cobalamin biosynthesis, cobyrinate a,c-diamide => cobalamin (M00122)
- Biotin biosynthesis, pimeloyl-ACP/CoA => biotin (M00123)
- Lipoic acid biosynthesis, plants and bacteria, octanoyl-ACP => dihydrolipoyl-E2/H (M00881)
